One subsystem of Lactobacillus plantarum WCFS1 SEED model (ModelSEED/ProjectNotebooks), a genome-scale metabolic model of Lactiplantibacillus plantarum WCFS1: 4 reactions and 6 genes.

1. D-Glyceraldehyde-3-phosphate:NAD+ oxidoreductase(phosphorylating), EC 1.2.1.12
   NAD + Phosphate + Glyceraldehyde3-phosphate <-> NADH + 1,3-Bisphospho-D-glycerate  (cytosol)
   Genes: peg.668

2. ATP:3-phospho-D-glycerate 1-phosphotransferase, EC 2.7.2.3
   ATP + H+ + 3-Phosphoglycerate <-> ADP + 1,3-Bisphospho-D-glycerate  (cytosol)
   Genes: peg.669

3. 2-Phospho-D-glycerate 2,3-phosphomutase, EC 5.4.2.1
   2-Phospho-D-glycerate <-> 3-Phosphoglycerate  (cytosol)
   Genes: peg.2586 or peg.503

4. 2-Phospho-D-glycerate hydro-lyase, EC 4.2.1.11
   2-Phospho-D-glycerate <-> H2O + Phosphoenolpyruvate  (cytosol)
   Genes: peg.1594 or peg.671

Subsystem: Glycolysis and Gluconeogenesis